One subsystem of AGORA2 Salmonella enterica subsp enterica serovar Agona str SL483, a genome-scale metabolic model of Salmonella enterica subsp enterica serovar Agona str SL483, version 2.01: 10 reactions and 21 genes.

1. 2-dehydro-3-deoxy-6-phosphogalactonate aldolase, EC 4.1.2.21
   2-Dehydro-3-deoxy-D-galactonate 6-phosphate <=> Glyceraldehyde 3-phosphate + Pyruvate  (cytosol)
   Genes: SEAG_RS16230

2. galactose-6-phosphate isomerase, EC 5.3.1.26
   6-Phospho-D-galactose <=> D-Tagatose 6-phosphate  (cytosol)
   Genes: WP_000151705.1 or SEAG_RS00835

3. Galactitol-1-phosphate dehydrogenase, EC 1.1.1.251
   Galactitol 1-phosphate + Nicotinamide adenine dinucleotide <=> proton + Nicotinamide adenine dinucleotide - reduced + D-Tagatose 6-phosphate  (cytosol)
   Genes: (SEAG_RS16480 or WP_000844173.1 or SEAG_RS21895 or WP_000869376.1 or SEAG_RS21905 or WP_000866539.1) or (WP_000866539.1 or SEAG_RS21905 or WP_000869376.1 or SEAG_RS21895 or WP_000844173.1 or SEAG_RS16480)

4. Galactokinase, EC 2.7.1.6
   ATP + D-Galactose => ADP + D-galactopyranose 1-phosphate + proton  (cytosol)
   Genes: SEAG_RS04090 or WP_001049357.1

5. Galactose-1-Phosphate Uridylyltransferase, EC 2.7.7.10, 2.7.7.64
   D-galactopyranose 1-phosphate + proton + UTP <=> Diphosphate + UDP-D-galactose(2-)  (cytosol)
   Genes: SEAG_RS04095 or WP_000187473.1

6. UDPglucose 4-Epimerase, EC 5.1.3.2
   UDPglucose <=> UDP-D-galactose(2-)  (cytosol)
   Genes: SEAG_RS10705 or WP_001265467.1 or SEAG_RS04100

7. UDPglucose-Hexose-1-Phosphate Uridylyltransferase, EC 2.7.7.12
   D-galactopyranose 1-phosphate + UDPglucose <=> D-Glucose 1-phosphate + UDP-D-galactose(2-)  (cytosol)

8. UTP-Glucose-1-Phosphate Uridylyltransferase, EC 2.7.7.9
   D-Glucose 1-phosphate + proton + UTP <=> Diphosphate + UDPglucose  (cytosol)
   Genes: WP_000729450.1 or SEAG_RS10750 or WP_000981469.1 or SEAG_RS06805

9. galactitol-1-phosphate:NAD+ oxidoreductase
   Galactitol 1-phosphate + Nicotinamide adenine dinucleotide <=> L-Tagatose 6-phosphate + Nicotinamide adenine dinucleotide - reduced  (cytosol)
   Genes: WP_000866539.1 or SEAG_RS21905 or WP_000869376.1 or SEAG_RS21895 or WP_000844173.1 or SEAG_RS16480

10. 1,4-Lactone hydroxyacylhydrolase
   1,4-Lactone + Water <=> 4-Hydroxyacid + proton  (cytosol)
   Genes: WP_000560527.1

Subsystem: Galactose metabolism